Galactose metabolism in an organism or community that the file does not name
Subsystem of SRR9275277.asm1 (Gibbons-Lab/2021_microbiome_course_data), a genome-scale metabolic model of an organism or community that the file does not name. It holds 5 reactions and 4 genes.
The model file names no subsystems; reactions are grouped by the subsystem or pathway that their identifiers have in BiGG, VMH, KEGG or MetaCyc, so a group may be only a fragment of its pathway.

- CTP + D-Tagatose 6-phosphate → CDP + H+ + D-Tagatose 1,6-biphosphate in the cytosol. CT6PT, encoded by k141_10_46.
- Beta D-Galactose → D-Galactose in the cytosol. Aldose 1-epimerase (galactose) (EC 5.1.3.3), encoded by k141_28_130 or k141_31_179.
- Alpha-D-Galactose 1-phosphate + H+ + UTP ⇌ Diphosphate + UDPgalactose in the cytosol. Galactose 1 phosphate uridylyltransferase (EC 2.7.7.10, 2.7.7.64), no gene assigned.
- H2O + Raffinose → D-Galactose + Sucrose in the cytosol. Raffinose galactohydrolase (EC 3.2.1.22), encoded by k141_6_38.
- D-Tagatose 6-phosphate + UTP → H+ + D-Tagatose 1,6-biphosphate + UDP in the cytosol. UT6PT, encoded by k141_10_46.